output_pathwaytools_sf301 (PaulineGHG/aucomana): L-phenylalanine biosynthesis I
Organism: an organism or community that the file does not name
3 reactions and 3 genes.

1. chorismate mutase-P and prephenate dehydratase
   chorismate ⇌ prephenate  (cytosol)
   Genes: (SF2660) or (SF2659)

2. chorismate mutase-P and prephenate dehydratase
   H+ + prephenate ⇌ 3-phenyl-2-oxopropanoate + H2O + CO2  (cytosol)
   Genes: SF2659

3. aspartate aminotransferase
   L-phenylalanine + 2-oxoglutarate ⇌ 3-phenyl-2-oxopropanoate + L-glutamate  (cytosol)
   Genes: SF0925